Iron uptake and metabolism in an organism or community that the file does not name
Subsystem of carveme_model (zimmmermann-kogadeeva-group/GEMsembler), a genome-scale metabolic model of an organism or community that the file does not name. It holds 4 reactions and 1 gene.
The model file names no subsystems; reactions are grouped by the subsystem or pathway that their identifiers have in BiGG, VMH, KEGG or MetaCyc, so a group may be only a fragment of its pathway.

- Ferrypyoverdine P putida KT2440 specific [extracellular space] + H+ [periplasm] -> Ferrypyoverdine P putida KT2440 specific [periplasm] + H+ [cytosol]. Ferrypioverdine  Pputida specific  Ton dependent transport, no gene assigned.
- 2 Ferrypyoverdine P putida KT2440 specific + Reduced pyrroloquinoline-quinone <-> 2 Fe2+ + 2 H+ + Pyrroloquinoline-quinone + 2 Pyoverdine P putida specific in the periplasm. Ferrypyoverdine  dissociation reduction  Pputida specific, no gene assigned.
- ATP [cytosol] + H2O [cytosol] + Pyoverdine P putida specific [periplasm] -> ADP [cytosol] + H+ [cytosol] + Phosphate [cytosol] + Pyoverdine P putida specific [extracellular space]. Pyoverdine export system, encoded by WP_011101385.1.
- Iron (Fe3+) + Pyoverdine P putida specific <-> Ferrypyoverdine P putida KT2440 specific in the extracellular space. Ferripyoverdine complex formation  P putida KT2440 specific, spontaneous (no gene).